# Arginine and proline metabolism - Helicobacter pylori Puno135
KEGG pathway heu00330
Organism: Helicobacter pylori Puno135 (Prokaryotes > Bacteria > Campylobacterota > Helicobacter)
Derived from the reference map by orthology, which does not show that the pathway is active here.
Class: Metabolism > Amino acid metabolism

Proline degradation, proline => glutamate (module M00970, complete in this genome):
(1) L-Proline => (S)-1-Pyrroline-5-carboxylate. L-Proline + Quinone <=> (S)-1-Pyrroline-5-carboxylate + Hydroquinone (R01253, EC 1.5.5.2). Catalysed by RHH-type transcriptional regulator, proline utilization regulon repressor / proline dehydrogenase / delta 1-pyrroline-5-carboxylate dehydrogenase: HPPN135_00280.
(2) (S)-1-Pyrroline-5-carboxylate <=> L-Glutamate 5-semialdehyde. L-Glutamate 5-semialdehyde <=> (S)-1-Pyrroline-5-carboxylate + H2O (R03314). Non-enzymatic.
(3) L-Glutamate 5-semialdehyde => L-Glutamate. L-Glutamate 5-semialdehyde + NADP+ + H2O <=> L-Glutamate + NADPH + H+ (R13148, EC 1.2.1.88). Catalysed by RHH-type transcriptional regulator, proline utilization regulon repressor / proline dehydrogenase / delta 1-pyrroline-5-carboxylate dehydrogenase: HPPN135_00280.

Polyamine biosynthesis, arginine => agmatine => putrescine => spermidine (module M00133, partly present):
(1) L-Arginine => Agmatine. L-Arginine <=> Agmatine + CO2 (R00566, EC 4.1.1.19). Catalysed by arginine decarboxylase: HPPN135_05250.
(2) Agmatine => Putrescine. Reaction R01157. No gene is listed for this step.
(3) New starting compound: S-Adenosyl-L-methionine => S-Adenosylmethioninamine. Reaction R00178. No gene is listed for this step.
(4) S-Adenosylmethioninamine + Putrescine => Spermidine. S-Adenosylmethioninamine + Putrescine <=> 5'-Methylthioadenosine + Spermidine (R01920, EC 2.5.1.16). Catalysed by spermidine synthase: speE (HPPN135_04095).

Further reactions:
* (S)-1-Pyrroline-5-carboxylate <=> L-Proline. L-Proline + NADP+ <=> (S)-1-Pyrroline-5-carboxylate + NADPH + H+ (R01251, EC 1.5.1.2). Catalysed by pyrroline-5-carboxylate reductase: HPPN135_05925.
* (S)-1-Pyrroline-5-carboxylate <=> L-Proline. L-Proline + NAD+ <=> (S)-1-Pyrroline-5-carboxylate + NADH + H+ (R01248, EC 1.5.1.2). Catalysed by pyrroline-5-carboxylate reductase: HPPN135_05925.
* L-Arginine => L-Ornithine. L-Arginine + H2O <=> L-Ornithine + Urea (R00551, EC 3.5.3.1). Catalysed by arginase: HPPN135_07765.
* 4-Guanidinobutanamide => 4-Guanidinobutanoate. 4-Guanidinobutanamide + H2O <=> 4-Guanidinobutanoate + Ammonia (R03180, EC 3.5.1.4). Catalysed by amidase: amiE (HPPN135_01515).
* Agmatine => N-Carbamoylputrescine. Agmatine + H2O <=> N-Carbamoylputrescine + Ammonia (R01416, EC 3.5.3.12). Catalysed by agmatine deiminase: HPPN135_00235.
* N-Carbamoylputrescine => Putrescine. N-Carbamoylputrescine + H2O <=> Putrescine + CO2 + Ammonia (R01152, EC 3.5.1.53). Catalysed by N-carbamoylputrescine amidase: HPPN135_03735.
* Agmatine => N1-[(S)-3-amino-3-carboxypropyl]agmatine. N1-[(S)-3-amino-3-carboxypropyl]agmatine + NADP+ + H2O <=> Agmatine + L-Aspartate 4-semialdehyde + NADPH + H+ (R13291, EC 1.5.1.55). Catalysed by carboxyaminopropylagmatine dehydrogenase: HPPN135_07625.
* N1-[(S)-3-amino-3-carboxypropyl]agmatine => N1-(3-Aminopropyl)agmatine. N1-[(S)-3-amino-3-carboxypropyl]agmatine <=> N1-(3-Aminopropyl)agmatine + CO2 (R13284, EC 4.1.1.127). Catalysed by carboxyaminopropylagmatine decarboxylase: HPPN135_00100.
* L-Glutamate 5-semialdehyde => L-Glutamate. L-Glutamate 5-semialdehyde + NAD+ + H2O <=> L-Glutamate + NADH + H+ (R00245, EC 1.2.1.88). Catalysed by RHH-type transcriptional regulator, proline utilization regulon repressor / proline dehydrogenase / delta 1-pyrroline-5-carboxylate dehydrogenase: HPPN135_00280.
* (S)-1-Pyrroline-5-carboxylate => L-Glutamate. (S)-1-Pyrroline-5-carboxylate + NAD+ + 2 H2O <=> L-Glutamate + NADH + H+ (R00707, EC 1.2.1.88). Catalysed by RHH-type transcriptional regulator, proline utilization regulon repressor / proline dehydrogenase / delta 1-pyrroline-5-carboxylate dehydrogenase: HPPN135_00280.
* L-1-Pyrroline-3-hydroxy-5-carboxylate => Hydroxyproline. Hydroxyproline + NAD+ <=> L-1-Pyrroline-3-hydroxy-5-carboxylate + NADH + H+ (R03291, EC 1.5.1.2). Catalysed by pyrroline-5-carboxylate reductase: HPPN135_05925.
* L-1-Pyrroline-3-hydroxy-5-carboxylate => Hydroxyproline. Hydroxyproline + NADP+ <=> L-1-Pyrroline-3-hydroxy-5-carboxylate + NADPH + H+ (R03293, EC 1.5.1.2). Catalysed by pyrroline-5-carboxylate reductase: HPPN135_05925.
* L-4-Hydroxyglutamate semialdehyde => L-erythro-4-Hydroxyglutamate. L-erythro-4-Hydroxyglutamate + NADH + H+ <=> L-4-Hydroxyglutamate semialdehyde + NAD+ + H2O (R05051, EC 1.2.1.88). Catalysed by RHH-type transcriptional regulator, proline utilization regulon repressor / proline dehydrogenase / delta 1-pyrroline-5-carboxylate dehydrogenase: HPPN135_00280.
* L-erythro-4-Hydroxyglutamate => (4R)-4-Hydroxy-2-oxoglutarate. L-erythro-4-Hydroxyglutamate + 2-Oxoglutarate <=> (4R)-4-Hydroxy-2-oxoglutarate + L-Glutamate (R05052, EC 2.6.1.1). Catalysed by aspartate aminotransferase: HPPN135_03310.
* L-1-Pyrroline-3-hydroxy-5-carboxylate => L-erythro-4-Hydroxyglutamate. L-1-Pyrroline-3-hydroxy-5-carboxylate + NAD+ + 2 H2O <=> L-erythro-4-Hydroxyglutamate + NADH + H+ (R04444, EC 1.2.1.88). Catalysed by RHH-type transcriptional regulator, proline utilization regulon repressor / proline dehydrogenase / delta 1-pyrroline-5-carboxylate dehydrogenase: HPPN135_00280.
* L-1-Pyrroline-3-hydroxy-5-carboxylate => L-erythro-4-Hydroxyglutamate. L-1-Pyrroline-3-hydroxy-5-carboxylate + NADP+ + 2 H2O <=> L-erythro-4-Hydroxyglutamate + NADPH + H+ (R04445, EC 1.2.1.88). Catalysed by RHH-type transcriptional regulator, proline utilization regulon repressor / proline dehydrogenase / delta 1-pyrroline-5-carboxylate dehydrogenase: HPPN135_00280.

Modules complete in this genome:
* Proline degradation, proline => glutamate (M00970)
